agita_genomic (mishakula-group/Dechloromonas_agitata_GSM): long-chain fatty acid activation
Organism: an organism or community that the file does not name
22 reactions and 2 genes.

1. Butanoate:CoA ligase (AMP-forming), EC 6.2.1.3
   ATP-c0 + CoA-c0 + Butyrate => PPi-c0 + H+-c0 + AMP-c0 + Butyryl-CoA-c0  (cytosol)
   Genes: NZ_KI912532_1_2278586_2280244 or NZ_KI912532_1_615450_613840
   KEGG R01176; MetaNetX MNXR106852

2. fatty-acid--CoA ligase (Iso-C16:1), EC 6.2.1.3
   ATP-c0 + CoA-c0 + Fatty acid (Iso-C16-c0 <=> PPi-c0 + H+-c0 + AMP-c0 + Iso-C16:1 CoA  (cytosol)
   Genes: NZ_KI912532_1_2278586_2280244 or NZ_KI912532_1_615450_613840

3. fatty-acid--CoA ligase (anteiso-C17:1), EC 6.2.1.3
   ATP-c0 + CoA-c0 + Fatty acid (Anteiso-C17-c0 <=> PPi-c0 + H+-c0 + AMP-c0 + Anteiso-C17:1 CoA  (cytosol)
   Genes: NZ_KI912532_1_2278586_2280244 or NZ_KI912532_1_615450_613840

4. fatty-acid--CoA ligase (Iso-C17:1), EC 6.2.1.3
   ATP-c0 + CoA-c0 + Fatty acid (Iso-C17-c0 <=> PPi-c0 + H+-c0 + AMP-c0 + Iso-C17:1 CoA  (cytosol)
   Genes: NZ_KI912532_1_2278586_2280244 or NZ_KI912532_1_615450_613840

5. Palmitate:CoA ligase (AMP-forming), EC 6.2.1.3
   ATP-c0 + CoA-c0 + Palmitate-c0 => PPi-c0 + H+-c0 + AMP-c0 + Palmitoyl-CoA-c0  (cytosol)
   Genes: NZ_KI912532_1_2278586_2280244 or NZ_KI912532_1_615450_613840
   KEGG R01280; MetaNetX MNXR99153

6. FACOAL170(anteiso), EC 6.2.1.3
   ATP-c0 + CoA-c0 + fa12 => PPi-c0 + AMP-c0 + fa12coa  (cytosol)
   Genes: NZ_KI912532_1_2278586_2280244 or NZ_KI912532_1_615450_613840

7. FACOAL170(ISO), EC 6.2.1.3
   ATP-c0 + CoA-c0 + fa11 => PPi-c0 + AMP-c0 + fa11coa  (cytosol)
   Genes: NZ_KI912532_1_2278586_2280244 or NZ_KI912532_1_615450_613840

8. acyl-coenzyme A ligase, EC 6.2.1.3
   ATP-c0 + CoA-c0 + Myristic acid => PPi-c0 + H+-c0 + AMP-c0 + Myristoyl-CoA-c0  (cytosol)
   Genes: NZ_KI912532_1_2278586_2280244 or NZ_KI912532_1_615450_613840

9. fatty-acid-CoA ligase (decanoate transport via vectoral Co-A coupling), EC 6.2.1.3
   ATP-c0 [cytosol] + CoA-c0 [cytosol] + H+-e0 [extracellular] + Decanoate [extracellular] => PPi-c0 [cytosol] + 2 H+-c0 [cytosol] + AMP-c0 [cytosol] + Decanoyl-CoA-c0 [cytosol]
   Genes: NZ_KI912532_1_2278586_2280244 or NZ_KI912532_1_615450_613840

10. fatty-acid-CoA ligase (dodecanoate transport via vectoral Co-A coupling), EC 6.2.1.3
   ATP-c0 [cytosol] + CoA-c0 [cytosol] + H+-e0 [extracellular] + ddca [extracellular] => PPi-c0 [cytosol] + 2 H+-c0 [cytosol] + AMP-c0 [cytosol] + Lauroyl-CoA-c0 [cytosol]
   Genes: NZ_KI912532_1_2278586_2280244 or NZ_KI912532_1_615450_613840

11. fatty-acid-CoA ligase (tetradecanoate transport via vectoral Co-A coupling), EC 6.2.1.3
   ATP-c0 [cytosol] + CoA-c0 [cytosol] + H+-e0 [extracellular] + Myristic acid [extracellular] => PPi-c0 [cytosol] + 2 H+-c0 [cytosol] + AMP-c0 [cytosol] + Myristoyl-CoA-c0 [cytosol]
   Genes: NZ_KI912532_1_2278586_2280244 or NZ_KI912532_1_615450_613840

12. fatty-acid-CoA ligase (tetradecenoate transport via vectoral Co-A coupling), EC 6.2.1.3
   ATP-c0 [cytosol] + CoA-c0 [cytosol] + H+-e0 [extracellular] + tetradecenoate [extracellular] => PPi-c0 [cytosol] + H+-c0 [cytosol] + AMP-c0 [cytosol] + Tetradecenoyl-CoA [cytosol]
   Genes: NZ_KI912532_1_2278586_2280244 or NZ_KI912532_1_615450_613840

13. fatty-acid-CoA ligase (hexadecanoate transport via vectoral Co-A coupling), EC 6.2.1.3
   ATP-c0 [cytosol] + CoA-c0 [cytosol] + H+-e0 [extracellular] + Palmitate-e0 [extracellular] => PPi-c0 [cytosol] + 2 H+-c0 [cytosol] + AMP-c0 [cytosol] + Palmitoyl-CoA-c0 [cytosol]
   Genes: NZ_KI912532_1_2278586_2280244 or NZ_KI912532_1_615450_613840

14. fatty-acid-CoA ligase (hexadecenoate transport via vectoral Co-A coupling), EC 6.2.1.3
   ATP-c0 [cytosol] + CoA-c0 [cytosol] + H+-e0 [extracellular] + hexadecenoate [extracellular] => PPi-c0 [cytosol] + H+-c0 [cytosol] + AMP-c0 [cytosol] + Hexadecenoyl-CoA [cytosol]
   Genes: NZ_KI912532_1_2278586_2280244 or NZ_KI912532_1_615450_613840

15. fatty-acid-CoA ligase (octadecanoate transport via vectoral Co-A coupling), EC 6.2.1.3
   ATP-c0 [cytosol] + CoA-c0 [cytosol] + H+-e0 [extracellular] + ocdca-e0 [extracellular] => PPi-c0 [cytosol] + 2 H+-c0 [cytosol] + AMP-c0 [cytosol] + strcoa-c0 [cytosol]
   Genes: NZ_KI912532_1_2278586_2280244 or NZ_KI912532_1_615450_613840

16. fatty-acid-CoA ligase (octadecenoate transport via vectoral Co-A coupling), EC 6.2.1.3
   ATP-c0 [cytosol] + CoA-c0 [cytosol] + H+-e0 [extracellular] + octadecenoate [extracellular] => PPi-c0 [cytosol] + H+-c0 [cytosol] + AMP-c0 [cytosol] + Octadecenoyl-CoA [cytosol]
   Genes: NZ_KI912532_1_2278586_2280244 or NZ_KI912532_1_615450_613840

17. fatty-acid-CoA ligase (hexanoate transport via vectoral Co-A coupling), EC 6.2.1.3
   ATP-c0 [cytosol] + CoA-c0 [cytosol] + H+-e0 [extracellular] + Hexanoate-e0 [extracellular] => PPi-c0 [cytosol] + 2 H+-c0 [cytosol] + AMP-c0 [cytosol] + Hexanoyl-CoA [cytosol]
   Genes: NZ_KI912532_1_2278586_2280244 or NZ_KI912532_1_615450_613840

18. fatty-acid-CoA ligase (octanoate transport via vectoral Co-A coupling), EC 6.2.1.3
   ATP-c0 [cytosol] + CoA-c0 [cytosol] + H+-e0 [extracellular] + octanoate-e0 [extracellular] => PPi-c0 [cytosol] + 2 H+-c0 [cytosol] + AMP-c0 [cytosol] + Octanoyl-CoA-c0 [cytosol]
   Genes: NZ_KI912532_1_2278586_2280244 or NZ_KI912532_1_615450_613840

19. octanoyl-CoA ligase, EC 6.2.1.3
   ATP-c0 + CoA-c0 + octanoate-c0 => PPi-c0 + H+-c0 + AMP-c0 + Octanoyl-CoA-c0  (cytosol)
   Genes: NZ_KI912532_1_2278586_2280244 or NZ_KI912532_1_615450_613840
   MetaNetX MNXR99205

20. acyl-coenzyme A ligase, EC 6.2.1.3
   ATP-c0 + CoA-c0 + ocdca-c0 => PPi-c0 + H+-c0 + AMP-c0 + strcoa-c0  (cytosol)
   Genes: NZ_KI912532_1_2278586_2280244 or NZ_KI912532_1_615450_613840
   MetaNetX MNXR99164

21. acyl-coenzyme A ligase, EC 6.2.1.3
   ATP-c0 + CoA-c0 + ddca => PPi-c0 + H+-c0 + AMP-c0 + Lauroyl-CoA-c0  (cytosol)
   Genes: NZ_KI912532_1_2278586_2280244 or NZ_KI912532_1_615450_613840
   MetaNetX MNXR120051

22. fatty-acid--CoA ligase (decanoate), peroxisomal, EC 6.2.1.3
   ATP-c0 + CoA-c0 + Decanoate => PPi-c0 + H+-c0 + AMP-c0 + Decanoyl-CoA-c0  (cytosol)
   Genes: NZ_KI912532_1_2278586_2280244 or NZ_KI912532_1_615450_613840
   MetaNetX MNXR118203